methylglyoxal degradation VI in Brevundimonas naejangsanensis
Subsystem of Brevundimonas-naejangsanensis (paromita98/RECONSTRUCTION-OF-GENOME-SCALE-METABOLIC-MODEL), a genome-scale metabolic model of Brevundimonas naejangsanensis. It holds 3 reactions and 3 genes.

reaction | equation | compartment | EC | gene rule | PMID
(R)-Lactaldehyde:NAD+ 2-oxidoreductase | H2O + NAD + D-Lactaldehyde => 2 H+ + NADH + D-Lactate | cytosol | 1.2.1.47 | NZ_CP032707_1_1326563_1327969 or NZ_CP032707_1_1634273_1632831 or NZ_CP032707_1_2027115_2025856 | -
(R)-Lactate:ferricytochrome-c 2-oxidoreductase | 2 Cytochrome c3+ + D-Lactate => 2 H+ + Pyruvate + 2 Cytochrome c2+ | cytosol | 1.1.2.4 | - | -
(R)-Lactaldehyde:NAD+ oxidoreductase | NAD + D-Lactaldehyde <=> H+ + NADH + 2-Oxopropanal | cytosol | 1.1.1.21, 1.1.1.139 | - | -

Genes: NZ_CP032707_1_1326563_1327969, NZ_CP032707_1_1634273_1632831, NZ_CP032707_1_2027115_2025856